Purine catabolism in Cutibacterium acnes HL050PA2
Subsystem of AGORA2 Cutibacterium acnes HL050PA2, a genome-scale metabolic model of Cutibacterium acnes HL050PA2, version 2.01. It holds 13 reactions and 13 genes.

reaction | equation | compartment | EC | gene rule | PMID
5aizc decarboxylase | 5-amino-1-(5-phospho-D-ribosyl)imidazole-4-carboxylate + H+ → 5-amino-1-(5-phospho-D-ribosyl)imidazole + CO2 | cytosol | 4.1.1.21 | (HMPREF9599_RS06800 and HMPREF9599_RS06805) or HMPREF9599_RS06800 or HMPREF9599_RS06805 | -
5-Hydroxyisourate amidohydrolase | 5-Hydroxyisourate + H2O ⇌ 5-Hydroxy-2-oxo-4-ureido-2,5-dihydro-1H-imidazole-5-carboxylate + H+ | cytosol | - | HMPREF9599_RS02225 or WP_002513720.1 | -
Adenosine Deaminase | Adenosine + H2O + H+ → Inosine + Ammonium | cytosol | 3.5.4.4 | HMPREF9599_RS07950 or WP_032501675.1 | -
Purine-Nucleoside Phosphorylase (Inosine) | Inosine + phosphate ⇌ Hypoxanthine + alpha-D-Ribose 1-phosphate | cytosol | 2.4.2.1, 2.4.2.15 | HMPREF9599_RS04205 or WP_002514723.1 | -
Purine-Nucleoside Phosphorylase (Deoxyinosine) | Deoxyinosine + phosphate ⇌ 2-Deoxy-D-ribose 1-phosphate + Hypoxanthine | cytosol | 2.4.2.1, 2.4.2.4 | HMPREF9599_RS04205 or WP_002514723.1 | -
Purine-Nucleoside Phosphorylase (Deoxyadenosine) | 2-deoxyadenosine + phosphate ⇌ 2-Deoxy-D-ribose 1-phosphate + Adenine | cytosol | 2.4.2.1 | HMPREF9599_RS04205 or WP_002514723.1 | -
Purine-Nucleoside Phosphorylase (Deoxyguanosine) | Deoxyguanosine + phosphate ⇌ 2-Deoxy-D-ribose 1-phosphate + Guanine | cytosol | 2.4.2.1, 2.4.2.4 | HMPREF9599_RS04205 or WP_002514723.1 | -
Guanine Deaminase | Guanine + H2O + H+ → Ammonium + Xanthine | cytosol | 3.5.4.3 | HMPREF9599_RS07950 or WP_032501675.1 | -
Xanthine phosphoribosyltransferase, reversible | Diphosphate + Xanthosine 5-phosphate ⇌ 5-Phospho-alpha-D-ribose 1-diphosphate + Xanthine | cytosol | 2.4.2.22, 2.4.2.8 | HMPREF9599_RS08510 or HMPREF9599_RS00650 | -
Purine-Nucleoside Phosphorylase (Guanosine) | Guanosine + phosphate ⇌ Guanine + alpha-D-Ribose 1-phosphate | cytosol | 2.4.2.1, 2.4.2.15 | HMPREF9599_RS04205 or WP_002514723.1 | -
Purine nucleoside:orthophosphate ribosyltransferase | Nebularine + phosphate ⇌ Purine + alpha-D-Ribose 1-phosphate | cytosol | - | WP_002514723.1 | -
adenosine hydrolase | Adenosine + H2O → Adenine + D-ribose | cytosol | 3.2.2.8 | HMPREF9599_RS0111405 | -
5-Nucleotidase (IMP) | H2O + IMP → Inosine + phosphate | cytosol | 3.1.3.5, 3.1.3.99 | HMPREF9599_RS07860 or HMPREF9599_RS07865 | -